Pathway: Alanine, aspartate and glutamate metabolism - Afipia carboxidovorans OM5 (Mississippi)
KEGG pathway oca00250
Organism: Afipia carboxidovorans OM5 (Mississippi) (Prokaryotes > Bacteria > Alphaproteobacteria > Afipia)
Genes are placed on KEGG's reference pathway by orthology. The organism may not use every step.
Class: Metabolism > Amino acid metabolism

Reactions:
* Succinate semialdehyde => Succinate. Succinate semialdehyde + NAD+ + H2O <=> Succinate + NADH + H+ (R00713, EC 1.2.1.16). Catalysed by succinate-semialdehyde dehydrogenase / glutarate-semialdehyde dehydrogenase: OCAR_7071.
* Succinate semialdehyde => Succinate. Succinate semialdehyde + NADP+ + H2O <=> Succinate + NADPH + H+ (R00714, EC 1.2.1.16, 1.2.1.79). Catalysed by succinate-semialdehyde dehydrogenase / glutarate-semialdehyde dehydrogenase: OCAR_7071.
* L-Glutamate <=> Ammonia + 2-Oxoglutarate. L-Glutamate + NADP+ + H2O <=> 2-Oxoglutarate + Ammonia + NADPH + H+ (R00248, EC 1.4.1.13, 1.4.1.4). Catalysed by glutamate dehydrogenase (NADP+): OCAR_7049; glutamate synthase (NADPH) large chain: OCAR_4939; glutamate synthase (NADPH) small chain: OCAR_4938.
* L-Glutamine + 2-Oxoglutarate => L-Glutamate. 2 L-Glutamate + NADP+ <=> L-Glutamine + 2-Oxoglutarate + NADPH + H+ (R00114, EC 1.4.1.13). Catalysed by glutamate synthase (NADPH) large chain: OCAR_4939; glutamate synthase (NADPH) small chain: OCAR_4938.
* L-Glutamate => L-Glutamine. ATP + L-Glutamate + Ammonia <=> ADP + Orthophosphate + L-Glutamine (R00253, EC 6.3.1.2). Catalysed by glutamine synthetase: glnA (OCAR_5901).
* L-Glutamine => Ammonia + L-Glutamate. L-Glutamine + H2O <=> L-Glutamate + Ammonia (R00256, EC 3.5.1.2, 6.3.5.5). Catalysed by carbamoyl-phosphate synthase large subunit: carB (OCAR_5131); carbamoyl-phosphate synthase small subunit: carA (OCAR_5135); phosphoribosylformylglycinamidine synthase subunit PurQ / glutaminase: purQ (OCAR_5451).
* L-Glutamine => Carbamoyl phosphate. 2 ATP + L-Glutamine + HCO3- + H2O <=> 2 ADP + Orthophosphate + L-Glutamate + Carbamoyl phosphate (R00575, EC 6.3.5.5). Catalysed by carbamoyl-phosphate synthase large subunit: carB; carbamoyl-phosphate synthase small subunit: carA.
* L-Glutamine => D-Glucosamine 6-phosphate. L-Glutamine + D-Fructose 6-phosphate <=> L-Glutamate + D-Glucosamine 6-phosphate (R00768, EC 2.6.1.16). Catalysed by glutamine---fructose-6-phosphate transaminase (isomerizing): glmS (OCAR_6216).
* L-Glutamine => 5-Phosphoribosylamine. 5-Phosphoribosylamine + Diphosphate + L-Glutamate <=> L-Glutamine + 5-Phospho-alpha-D-ribose 1-diphosphate + H2O (R01072, EC 2.4.2.14). Catalysed by amidophosphoribosyltransferase: purF (OCAR_6382).
* (S)-1-Pyrroline-5-carboxylate <=> L-Glutamate. (S)-1-Pyrroline-5-carboxylate + NAD+ + 2 H2O <=> L-Glutamate + NADH + H+ (R00707, EC 1.2.1.88). Catalysed by RHH-type transcriptional regulator, proline utilization regulon repressor / proline dehydrogenase / delta 1-pyrroline-5-carboxylate dehydrogenase: OCAR_6758.
* (S)-1-Pyrroline-5-carboxylate <=> L-Glutamate. (S)-1-Pyrroline-5-carboxylate + NADP+ + 2 H2O <=> L-Glutamate + NADPH + H+ (R00708, EC 1.2.1.88). Catalysed by RHH-type transcriptional regulator, proline utilization regulon repressor / proline dehydrogenase / delta 1-pyrroline-5-carboxylate dehydrogenase: OCAR_6758.
* L-Alanine => Pyruvate. L-Alanine + Glyoxylate <=> Pyruvate + Glycine (R00369, EC 2.6.1.44). Catalysed by alanine-glyoxylate transaminase / serine-glyoxylate transaminase / serine-pyruvate transaminase: OCAR_6690, OCAR_6692.
* L-Aspartate <=> Oxaloacetate. L-Aspartate + 2-Oxoglutarate <=> Oxaloacetate + L-Glutamate (R00355, EC 2.6.1.1). Catalysed by aspartate aminotransferase: OCAR_7173.
* L-Aspartate => Oxaloacetate. L-Aspartate + H2O + Oxygen <=> Oxaloacetate + Ammonia + Hydrogen peroxide (R00357, EC 1.4.3.16). Catalysed by L-aspartate oxidase: nadB (OCAR_6943).
* L-Aspartate <=> L-Asparagine. ATP + L-Aspartate + L-Glutamine + H2O <=> AMP + Diphosphate + L-Asparagine + L-Glutamate (R00578, EC 6.3.5.4). Catalysed by asparagine synthase (glutamine-hydrolysing): OCAR_7488.
* L-Aspartate => N6-(1,2-Dicarboxyethyl)-AMP. GTP + IMP + L-Aspartate <=> GDP + Orthophosphate + N6-(1,2-Dicarboxyethyl)-AMP (R01135, EC 6.3.4.4). Catalysed by adenylosuccinate synthase: purA (OCAR_7155).
* N6-(1,2-Dicarboxyethyl)-AMP => Fumarate. N6-(1,2-Dicarboxyethyl)-AMP <=> Fumarate + AMP (R01083, EC 4.3.2.2). Catalysed by adenylosuccinate lyase: purB (OCAR_5462).
* L-Aspartate => N-Carbamoyl-L-aspartate. Carbamoyl phosphate + L-Aspartate <=> Orthophosphate + N-Carbamoyl-L-aspartate (R01397, EC 2.1.3.2). Catalysed by aspartate carbamoyltransferase catalytic subunit: pyrB (OCAR_5788).
* L-Aspartate => N-(L-Arginino)succinate. ATP + L-Citrulline + L-Aspartate <=> AMP + Diphosphate + N-(L-Arginino)succinate (R01954, EC 6.3.4.5). Catalysed by argininosuccinate synthase: argG (OCAR_4294).
* N-(L-Arginino)succinate => Fumarate. N-(L-Arginino)succinate <=> Fumarate + L-Arginine (R01086, EC 4.3.2.1). Catalysed by argininosuccinate lyase: argH (OCAR_4760).
